Path2Models BMID000000140766: Inositol phosphate metabolism
Organism: Desulfovibrio desulfuricans (strain G20)
6 reactions and 5 genes.
The model assigns no subsystems; reactions are grouped by the KEGG pathway of their KEGG reaction, so a group may be only a fragment of its pathway. Arrows are two-way because the pipeline did not curate directions.

reaction | equation | compartment | EC | gene rule | PMID
D-glyceraldehyde-3-phosphate aldose-ketose-isomerase | glycerone phosphate <-> D-glyceraldehyde 3-phosphate | intracellular | 5.3.1.1 | Dde_1989 or MetaCyc_GH1L_1769_MONOMER | -
1D-myo-Inositol 4-phosphate phosphohydrolase | H2O + 1D-myo-inositol 4-phosphate(2-) <-> myo-inositol + phosphate | intracellular | 3.1.3.25 | Dde_1992 | -
1D-myo-Inositol 3-phosphate phosphohydrolase | H2O + 1D-myo-inositol 3-phosphate(2-) <-> myo-inositol + phosphate | intracellular | 3.1.3.25 | Dde_1992 or MetaCyc_GH1L_1772_MONOMER | -
1D-myo-Inositol 1-phosphate phosphohydrolase | H2O + 1D-myo-inositol 1-phosphate(2-) <-> myo-inositol + phosphate | intracellular | 3.1.3.25 | Dde_1992 or MetaCyc_GH1L_1772_MONOMER | -
5-Deoxy-glucuranate isomerase | 5-dehydro-2-deoxy-D-gluconate <-> 5-deoxy-D-glucuronate | intracellular | 5.3.1.-, 5.3.1.n1 | Dde_0416 | -
1D-myo-inositol-3-phosphate lyase (isomerizing) | beta-D-glucose 6-phosphate(2-) <-> 1D-myo-inositol 3-phosphate(2-) | intracellular | 5.5.1.4 | - | -

Genes: Dde_1989, MetaCyc_GH1L_1769_MONOMER, Dde_1992, MetaCyc_GH1L_1772_MONOMER, Dde_0416